One subsystem of Mada106 (Talon-Jost/SynCom), a genome-scale metabolic model of an organism or community that the file does not name: 5 reactions and 8 genes.

1. 3-oxoadipate:NAD+ oxidoreductase, EC 1.3.1.32
   H+ + NADH + Maleylacetate → NAD + 3-Oxoadipate  (cytosol)
   Genes: gnl_DSMZ_unitig_0_quiver_consensus_1021417_1022877 or gnl_DSMZ_unitig_0_quiver_consensus_1032980_1034398 or gnl_DSMZ_unitig_0_quiver_consensus_1567961_1566486 or gnl_DSMZ_unitig_0_quiver_consensus_2459018_2457528 or gnl_DSMZ_unitig_0_quiver_consensus_2879809_2881311 or gnl_DSMZ_unitig_0_quiver_consensus_3071914_3070475
   KEGG R02988; MetaNetX MNXR107871

2. 3-oxoadipate:NADP+ oxidoreductase, EC 1.3.1.32
   H+ + NADPH + Maleylacetate → NADP + 3-Oxoadipate  (cytosol)
   Genes: gnl_DSMZ_unitig_0_quiver_consensus_1021417_1022877 or gnl_DSMZ_unitig_0_quiver_consensus_1032980_1034398 or gnl_DSMZ_unitig_0_quiver_consensus_1567961_1566486 or gnl_DSMZ_unitig_0_quiver_consensus_2459018_2457528 or gnl_DSMZ_unitig_0_quiver_consensus_2879809_2881311 or gnl_DSMZ_unitig_0_quiver_consensus_3071914_3070475
   KEGG R02989; MetaNetX MNXR107872

3. vanillin:NAD oxidoreductase, EC 1.2.1.67
   H2O + NAD + Vanillin → 2 H+ + NADH + Vanillate  (cytosol)
   Genes: gnl_DSMZ_unitig_0_quiver_consensus_1021411_1022826 or gnl_DSMZ_unitig_0_quiver_consensus_1032980_1034398 or gnl_DSMZ_unitig_0_quiver_consensus_2459042_2457567 or gnl_DSMZ_unitig_0_quiver_consensus_2879809_2881311 or gnl_DSMZ_unitig_0_quiver_consensus_3071914_3070475
   KEGG R05699; MetaNetX MNXR105208

4. Vanillin: NAD oxidoreductase (34dhbald), EC 1.2.1.67
   H2O + NAD + Protocatechualdehyde ⇌ H+ + NADH + Protocatechuate  (cytosol)
   Genes: gnl_DSMZ_unitig_0_quiver_consensus_1021411_1022826 or gnl_DSMZ_unitig_0_quiver_consensus_1032980_1034398 or gnl_DSMZ_unitig_0_quiver_consensus_2459042_2457567 or gnl_DSMZ_unitig_0_quiver_consensus_2879809_2881311 or gnl_DSMZ_unitig_0_quiver_consensus_3071914_3070475

5. maleylacetate reductase, EC 1.3.1.32
   H+ + NADH + 5-Methylmaleylacetate → NAD + 2-Methyl-3-oxoadipate  (cytosol)
   Genes: gnl_DSMZ_unitig_0_quiver_consensus_1021417_1022877 or gnl_DSMZ_unitig_0_quiver_consensus_1032980_1034398 or gnl_DSMZ_unitig_0_quiver_consensus_1567961_1566486 or gnl_DSMZ_unitig_0_quiver_consensus_2459018_2457528 or gnl_DSMZ_unitig_0_quiver_consensus_2879809_2881311 or gnl_DSMZ_unitig_0_quiver_consensus_3071914_3070475

Subsystem: pinoresinol degradation